# Glycerophospholipid metabolism - Brevibacterium sp. JSBI002
KEGG pathway brej00564
Organism: Brevibacterium sp. JSBI002 (Prokaryotes > Bacteria > Actinomycetota > Brevibacterium)
The steps and any description are KEGG's general ones. This genome's genes are matched to them by orthology.
Only part of this genome's gene assignments is listed here.
Class: Metabolism > Lipid metabolism

Reactions:
  sn-Glycerol 3-phosphate => CDP-glycerol. CTP + sn-Glycerol 3-phosphate <=> Diphosphate + CDP-glycerol (R00856, EC 2.7.7.39). Catalysed by glycerol-3-phosphate cytidylyltransferase: tagD (LJ362_13155).
  CDP-diacylglycerol => Phosphatidylglycerophosphate. CDP-diacylglycerol + sn-Glycerol 3-phosphate <=> CMP + Phosphatidylglycerophosphate (R01801, EC 2.7.8.5). Catalysed by CDP-diacylglycerol---glycerol-3-phosphate 3-phosphatidyltransferase: pgsA (LJ362_10850).
  Phosphatidylglycerol => Cardiolipin. 2 Phosphatidylglycerol <=> Cardiolipin + Glycerol (R07390, EC 2.7.8.-). Catalysed by cardiolipin synthase A/B: cls (LJ362_15490).
